One subsystem of Mada106 (Talon-Jost/SynCom), a genome-scale metabolic model of an organism or community that the file does not name: 9 reactions and 2 genes.

1. thymidine:phosphate deoxy-alpha-D-ribosyltransferase, EC 2.4.2.2, 2.4.2.4
   Phosphate + Thymidine ⇌ Thymine + deoxyribose-1-phosphate  (cytosol)
   Genes: gnl_DSMZ_unitig_0_quiver_consensus_2350440_2349277

2. Deoxyguanosine:orthophosphate ribosyltransferase, EC 2.4.2.2, 2.4.2.4
   Phosphate + Deoxyguanosine ⇌ Guanine + deoxyribose-1-phosphate  (cytosol)
   Genes: gnl_DSMZ_unitig_0_quiver_consensus_2342958_2343749 or gnl_DSMZ_unitig_0_quiver_consensus_2350440_2349277

3. deoxyuridine:orthophosphate 2-deoxy-D-ribosyltransferase, EC 2.4.2.2, 2.4.2.4
   Phosphate + Deoxyuridine ⇌ Uracil + deoxyribose-1-phosphate  (cytosol)
   Genes: gnl_DSMZ_unitig_0_quiver_consensus_2342958_2343749 or gnl_DSMZ_unitig_0_quiver_consensus_2350440_2349277

4. Uridine:phosphate alpha-D-ribosyltransferase, EC 2.4.2.2, 2.4.2.3
   Phosphate + Uridine ⇌ Uracil + Ribose 1-phosphate  (cytosol)
   Genes: gnl_DSMZ_unitig_0_quiver_consensus_2350440_2349277

5. Cytidine:orthophosphate alpha-D-ribosyltransferase, EC 2.4.2.3, 2.4.2.2
   Phosphate + Cytidine ⇌ Ribose 1-phosphate + Cytosine  (cytosol)
   Genes: gnl_DSMZ_unitig_0_quiver_consensus_2350440_2349277

6. Deoxyinosine:orthophosphate ribosyltransferase, EC 2.4.2.2, 2.4.2.4
   Phosphate + Deoxyinosine ⇌ HYXN + deoxyribose-1-phosphate  (cytosol)
   Genes: gnl_DSMZ_unitig_0_quiver_consensus_2342958_2343749 or gnl_DSMZ_unitig_0_quiver_consensus_2350440_2349277

7. 5-fluorodeoxyuridine:phosphate deoxy-alpha-D-ribosyltransferase, EC 2.4.2.2, 2.4.2.4
   deoxyribose-1-phosphate + 5-FU ⇌ Phosphate + Floxuridine  (cytosol)
   Genes: gnl_DSMZ_unitig_0_quiver_consensus_2350440_2349277

8. Pyrimidine-nucleoside:orthophosphate alpha-D-ribosyltransferase, EC 2.4.2.3, 2.4.2.2
   Phosphate + N-D-Ribosylpyrimidine → H+ + Ribose 1-phosphate + Pyrimidine  (cytosol)
   Genes: gnl_DSMZ_unitig_0_quiver_consensus_2350440_2349277

9. 5'-deoxy-5-fluorouridine:phosphate deoxy-alpha-D-ribosyltransferase, EC 2.4.2.2, 2.4.2.4
   Phosphate + Doxifluridine ⇌ 5-FU + 5-Deoxyribose-1-phosphate  (cytosol)
   Genes: gnl_DSMZ_unitig_0_quiver_consensus_2350440_2349277

Subsystem: pyrimidine deoxyribonucleosides degradation